Alanine and aspartate metabolism in Staphylococcus aureus KT Y21
Subsystem of AGORA2 Staphylococcus aureus KT Y21, a genome-scale metabolic model of Staphylococcus aureus KT Y21, version 2.01. It holds 8 reactions and 8 genes.

1. L-alanine dehydrogenase, EC 1.4.1.1
   L-alanine + H2O + NAD+ → H+ + NADH + Ammonium + Pyruvate  (cytosol)
   Genes: 1231382.3.127.peg or 1231382.3.2454.peg

2. Alanine Racemase, EC 5.1.1.1
   L-alanine ⇌ D-alanine  (cytosol)
   Genes: 1231382.3.406.peg

3. D-alanine--D-alanine ligase (EC 6.3.2.4)
   2 D-alanine + ATP → ADP + D-Alanyl-D-alanine + H+ + phosphate  (cytosol)

4. Argininosuccinate Lyase, EC 4.3.2.1
   N(omega)-(L-Arginino)succinate ⇌ L-arginine + Fumarate  (cytosol)
   Genes: 1231382.3.1962_25.peg or 1231382.3.2084_26.peg

5. Argininosuccinate Synthase, EC 6.3.4.5
   L-aspartate + ATP + L-citrulline → AMP + N(omega)-(L-Arginino)succinate + H+ + Diphosphate  (cytosol)
   Genes: 1231382.3.2085_23.peg

6. Asparagine Synthase (Glutamine-Hydrolysing), EC 6.3.5.4
   L-aspartate + ATP + L-glutamine + H2O → AMP + L-asparagine + L-glutamate + H+ + Diphosphate  (cytosol)

7. L-Asparagine Amidohydrolase / Cyanoamino Acid Metabolism / Nitrogen Metabolism Ec:3.5.1.1 Ec:3.5.1.38
   L-asparagine + H2O → L-aspartate + Ammonium  (cytosol)
   Genes: 1231382.3.165_15.peg

8. Aspartate Transaminase, EC 2.6.1.1
   2-Oxoglutarate + L-aspartate ⇌ L-glutamate + Oxaloacetate  (cytosol)
   Genes: 1231382.3.1592.peg

Genes: 1231382.3.127.peg, 1231382.3.2454.peg, 1231382.3.406.peg, 1231382.3.1962_25.peg, 1231382.3.2084_26.peg, 1231382.3.2085_23.peg, 1231382.3.1592.peg, 1231382.3.165_15.peg